Cardiolipin synthase (Cardiolipin synthase (CMP-forming), mitochondrial, CLS, UniProt Q93YW7) (part 1 of 7)

Organism: Arabidopsis thaliana
EC: 2.7.8.41

Function:
Catalyzes the synthesis of cardiolipin (CL) (diphosphatidylglycerol) by specifically transferring a phosphatidyl group from CDP-diacylglycerol to phosphatidylglycerol (PG). Cannot catalyze the phosphatidyl group transfer from one PG molecule to another to form CL. Possesses high activity with PG species carrying dioleoyl groups and low activity with species carrying one or two palmitoyl groups. CL is a key phospholipid in mitochondrial membranes and plays important roles in maintaining the functional integrity and dynamics of mitochondria under both optimal and stress conditions. In mitochondrial fission, CL stabilizes the protein complex of the major mitochondrial fission factors, DRP3A and DRP3B.

Reactions catalysed:
a CDP-diacylglycerol  + an L-1-phosphatidyl-glycerol  => a Cardiolipin + Cytidine monophosphate
PG(16:0/16:0) + CDP-DG2(00:0/00:0) => CL(16:0/16:0/16:0/16:0) + Cytidine monophosphate
PG(16:0/16:0) + CDP-DG(16:0/16:0) => CL(16:0/16:0/16:0/16:0) + Cytidine monophosphate
PG(16:0/16:0) + CDP-DG(16:0/18:0) => CL(16:0/16:0/16:0/18:0) + Cytidine monophosphate
PG(16:0/16:0) + CDP-DG(16:0/18:1(9Z)) => CL(16:0/16:0/16:0/18:1(9Z)) + Cytidine monophosphate
PG(16:0/16:0) + CDP-DG(16:0/18:1(11Z)) => CL(16:0/16:0/16:0/18:1(11Z)) + Cytidine monophosphate
PG(16:0/16:0) + CDP-DG(16:0/18:2(9Z,12Z)) => CL(16:0/16:0/16:0/18:2(9Z,12Z)) + Cytidine monophosphate
PG(16:0/16:0) + CDP-DG(16:0/18:3(6Z,9Z,12Z)) => CL(16:0/16:0/16:0/18:3(6Z,9Z,12Z)) + Cytidine monophosphate
PG(16:0/16:0) + CDP-DG(16:0/18:3(9Z,12Z,15Z)) => CL(16:0/16:0/16:0/18:3(9Z,12Z,15Z)) + Cytidine monophosphate
PG(16:0/16:0) + CDP-DG(16:0/20:0) => CL(16:0/16:0/16:0/20:0) + Cytidine monophosphate
PG(16:0/16:0) + CDP-DG(16:0/20:1(11Z)) => CL(16:0/16:0/16:0/20:1(11Z)) + Cytidine monophosphate
PG(16:0/16:0) + CDP-DG(16:0/20:1(13Z)) => CL(16:0/16:0/16:0/20:1(13Z)) + Cytidine monophosphate
PG(16:0/16:0) + CDP-DG(16:0/22:0) => CL(16:0/16:0/16:0/22:0) + Cytidine monophosphate
PG(16:0/16:0) + CDP-DG(16:0/22:1(13Z)) => CL(16:0/16:0/16:0/22:1(13Z)) + Cytidine monophosphate
PG(16:0/16:0) + CDP-DG(18:0/18:0) => CL(16:0/16:0/18:0/18:0) + Cytidine monophosphate
PG(16:0/16:0) + CDP-DG(18:0/18:1(9Z)) => CL(16:0/16:0/18:0/18:1(9Z)) + Cytidine monophosphate
PG(16:0/16:0) + CDP-DG(18:0/18:1(11Z)) => CL(16:0/16:0/18:0/18:1(11Z)) + Cytidine monophosphate
PG(16:0/16:0) + CDP-DG(18:0/18:2(9Z,12Z)) => CL(16:0/16:0/18:0/18:2(9Z,12Z)) + Cytidine monophosphate
PG(16:0/16:0) + CDP-DG(18:0/18:3(6Z,9Z,12Z)) => CL(16:0/16:0/18:0/18:3(6Z,9Z,12Z)) + Cytidine monophosphate
PG(16:0/16:0) + CDP-DG(18:0/18:3(9Z,12Z,15Z)) => CL(16:0/16:0/18:0/18:3(9Z,12Z,15Z)) + Cytidine monophosphate
PG(16:0/16:0) + CDP-DG(18:0/20:0) => CL(16:0/16:0/18:0/20:0) + Cytidine monophosphate
PG(16:0/16:0) + CDP-DG(18:0/20:1(11Z)) => CL(16:0/16:0/18:0/20:1(11Z)) + Cytidine monophosphate
PG(16:0/16:0) + CDP-DG(18:0/20:1(13Z)) => CL(16:0/16:0/18:0/20:1(13Z)) + Cytidine monophosphate
PG(16:0/16:0) + CDP-DG(18:0/22:0) => CL(16:0/16:0/18:0/22:0) + Cytidine monophosphate
PG(16:0/16:0) + CDP-DG(18:0/22:1(13Z)) => CL(16:0/16:0/18:0/22:1(13Z)) + Cytidine monophosphate
PG(16:0/16:0) + CDP-DG(18:1(9Z)/18:1(9Z)) => CL(16:0/16:0/18:1(9Z)/18:1(9Z)) + Cytidine monophosphate
PG(16:0/16:0) + CDP-DG(18:1(9Z)/18:1(11Z)) => CL(16:0/16:0/18:1(9Z)/18:1(11Z)) + Cytidine monophosphate
PG(16:0/16:0) + CDP-DG(18:1(9Z)/18:2(9Z,12Z)) => CL(16:0/16:0/18:1(9Z)/18:2(9Z,12Z)) + Cytidine monophosphate
PG(16:0/16:0) + CDP-DG(18:1(9Z)/18:3(6Z,9Z,12Z)) => CL(16:0/16:0/18:1(9Z)/18:3(6Z,9Z,12Z)) + Cytidine monophosphate
PG(16:0/16:0) + CDP-DG(18:1(9Z)/18:3(9Z,12Z,15Z)) => CL(16:0/16:0/18:1(9Z)/18:3(9Z,12Z,15Z)) + Cytidine monophosphate
PG(16:0/16:0) + CDP-DG(18:1(9Z)/20:0) => CL(16:0/16:0/18:1(9Z)/20:0) + Cytidine monophosphate
PG(16:0/16:0) + CDP-DG(18:1(9Z)/20:1(11Z)) => CL(16:0/16:0/18:1(9Z)/20:1(11Z)) + Cytidine monophosphate
PG(16:0/16:0) + CDP-DG(18:1(9Z)/20:1(13Z)) => CL(16:0/16:0/18:1(9Z)/20:1(13Z)) + Cytidine monophosphate
PG(16:0/16:0) + CDP-DG(18:1(9Z)/22:0) => CL(16:0/16:0/18:1(9Z)/22:0) + Cytidine monophosphate
PG(16:0/16:0) + CDP-DG(18:1(9Z)/22:1(13Z)) => CL(16:0/16:0/18:1(9Z)/22:1(13Z)) + Cytidine monophosphate
PG(16:0/16:0) + CDP-DG(18:1(11Z)/18:1(11Z)) => CL(16:0/16:0/18:1(11Z)/18:1(11Z)) + Cytidine monophosphate
PG(16:0/16:0) + CDP-DG(18:1(11Z)/18:2(9Z,12Z)) => CL(16:0/16:0/18:1(11Z)/18:2(9Z,12Z)) + Cytidine monophosphate
PG(16:0/16:0) + CDP-DG(18:1(11Z)/18:3(6Z,9Z,12Z)) => CL(16:0/16:0/18:1(11Z)/18:3(6Z,9Z,12Z)) + Cytidine monophosphate
PG(16:0/16:0) + CDP-DG(18:1(11Z)/18:3(9Z,12Z,15Z)) => CL(16:0/16:0/18:1(11Z)/18:3(9Z,12Z,15Z)) + Cytidine monophosphate
PG(16:0/16:0) + CDP-DG(18:1(11Z)/20:0) => CL(16:0/16:0/18:1(11Z)/20:0) + Cytidine monophosphate
PG(16:0/16:0) + CDP-DG(18:1(11Z)/20:1(11Z)) => CL(16:0/16:0/18:1(11Z)/20:1(11Z)) + Cytidine monophosphate
PG(16:0/16:0) + CDP-DG(18:1(11Z)/20:1(13Z)) => CL(16:0/16:0/18:1(11Z)/20:1(13Z)) + Cytidine monophosphate
PG(16:0/16:0) + CDP-DG(18:1(11Z)/22:0) => CL(16:0/16:0/18:1(11Z)/22:0) + Cytidine monophosphate
PG(16:0/16:0) + CDP-DG(18:1(11Z)/22:1(13Z)) => CL(16:0/16:0/18:1(11Z)/22:1(13Z)) + Cytidine monophosphate
PG(16:0/16:0) + CDP-DG(18:2(9Z,12Z)/18:2(9Z,12Z)) => CL(16:0/16:0/18:2(9Z,12Z)/18:2(9Z,12Z)) + Cytidine monophosphate
PG(16:0/16:0) + CDP-DG(18:2(9Z,12Z)/18:3(6Z,9Z,12Z)) => CL(16:0/16:0/18:2(9Z,12Z)/18:3(6Z,9Z,12Z)) + Cytidine monophosphate
PG(16:0/16:0) + CDP-DG(18:2(9Z,12Z)/18:3(9Z,12Z,15Z)) => CL(16:0/16:0/18:2(9Z,12Z)/18:3(9Z,12Z,15Z)) + Cytidine monophosphate
PG(16:0/16:0) + CDP-DG(18:2(9Z,12Z)/20:0) => CL(16:0/16:0/18:2(9Z,12Z)/20:0) + Cytidine monophosphate
PG(16:0/16:0) + CDP-DG(18:2(9Z,12Z)/20:1(11Z)) => CL(16:0/16:0/18:2(9Z,12Z)/20:1(11Z)) + Cytidine monophosphate
PG(16:0/16:0) + CDP-DG(18:2(9Z,12Z)/20:1(13Z)) => CL(16:0/16:0/18:2(9Z,12Z)/20:1(13Z)) + Cytidine monophosphate
PG(16:0/16:0) + CDP-DG(18:2(9Z,12Z)/22:0) => CL(16:0/16:0/18:2(9Z,12Z)/22:0) + Cytidine monophosphate
PG(16:0/16:0) + CDP-DG(18:2(9Z,12Z)/22:1(13Z)) => CL(16:0/16:0/18:2(9Z,12Z)/22:1(13Z)) + Cytidine monophosphate
PG(16:0/16:0) + CDP-DG(18:3(6Z,9Z,12Z)/18:3(6Z,9Z,12Z)) => CL(16:0/16:0/18:3(6Z,9Z,12Z)/18:3(6Z,9Z,12Z)) + Cytidine monophosphate
PG(16:0/16:0) + CDP-DG(18:3(6Z,9Z,12Z)/18:3(9Z,12Z,15Z)) => CL(16:0/16:0/18:3(6Z,9Z,12Z)/18:3(9Z,12Z,15Z)) + Cytidine monophosphate
PG(16:0/16:0) + CDP-DG(18:3(6Z,9Z,12Z)/20:0) => CL(16:0/16:0/18:3(6Z,9Z,12Z)/20:0) + Cytidine monophosphate
PG(16:0/16:0) + CDP-DG(18:3(6Z,9Z,12Z)/20:1(11Z)) => CL(16:0/16:0/18:3(6Z,9Z,12Z)/20:1(11Z)) + Cytidine monophosphate
PG(16:0/16:0) + CDP-DG(18:3(6Z,9Z,12Z)/20:1(13Z)) => CL(16:0/16:0/18:3(6Z,9Z,12Z)/20:1(13Z)) + Cytidine monophosphate
PG(16:0/16:0) + CDP-DG(18:3(6Z,9Z,12Z)/22:0) => CL(16:0/16:0/18:3(6Z,9Z,12Z)/22:0) + Cytidine monophosphate
PG(16:0/16:0) + CDP-DG(18:3(6Z,9Z,12Z)/22:1(13Z)) => CL(16:0/16:0/18:3(6Z,9Z,12Z)/22:1(13Z)) + Cytidine monophosphate
PG(16:0/16:0) + CDP-DG(18:3(9Z,12Z,15Z)/18:3(9Z,12Z,15Z)) => CL(16:0/16:0/18:3(9Z,12Z,15Z)/18:3(9Z,12Z,15Z)) + Cytidine monophosphate
PG(16:0/16:0) + CDP-DG(18:3(9Z,12Z,15Z)/20:0) => CL(16:0/16:0/18:3(9Z,12Z,15Z)/20:0) + Cytidine monophosphate
PG(16:0/16:0) + CDP-DG(18:3(9Z,12Z,15Z)/20:1(11Z)) => CL(16:0/16:0/18:3(9Z,12Z,15Z)/20:1(11Z)) + Cytidine monophosphate
PG(16:0/16:0) + CDP-DG(18:3(9Z,12Z,15Z)/20:1(13Z)) => CL(16:0/16:0/18:3(9Z,12Z,15Z)/20:1(13Z)) + Cytidine monophosphate
PG(16:0/16:0) + CDP-DG(18:3(9Z,12Z,15Z)/22:0) => CL(16:0/16:0/18:3(9Z,12Z,15Z)/22:0) + Cytidine monophosphate
PG(16:0/16:0) + CDP-DG(18:3(9Z,12Z,15Z)/22:1(13Z)) => CL(16:0/16:0/18:3(9Z,12Z,15Z)/22:1(13Z)) + Cytidine monophosphate
PG(16:0/16:0) + CDP-DG(20:0/20:0) => CL(16:0/16:0/20:0/20:0) + Cytidine monophosphate
PG(16:0/16:0) + CDP-DG(20:0/20:1(11Z)) => CL(16:0/16:0/20:0/20:1(11Z)) + Cytidine monophosphate
PG(16:0/16:0) + CDP-DG(20:0/20:1(13Z)) => CL(16:0/16:0/20:0/20:1(13Z)) + Cytidine monophosphate
PG(16:0/16:0) + CDP-DG(20:0/22:0) => CL(16:0/16:0/20:0/22:0) + Cytidine monophosphate
PG(16:0/16:0) + CDP-DG(20:0/22:1(13Z)) => CL(16:0/16:0/20:0/22:1(13Z)) + Cytidine monophosphate
PG(16:0/16:0) + CDP-DG(20:1(11Z)/20:1(11Z)) => CL(16:0/16:0/20:1(11Z)/20:1(11Z)) + Cytidine monophosphate
PG(16:0/16:0) + CDP-DG(20:1(11Z)/20:1(13Z)) => CL(16:0/16:0/20:1(11Z)/20:1(13Z)) + Cytidine monophosphate
PG(16:0/16:0) + CDP-DG(20:1(11Z)/22:0) => CL(16:0/16:0/20:1(11Z)/22:0) + Cytidine monophosphate
PG(16:0/16:0) + CDP-DG(20:1(11Z)/22:1(13Z)) => CL(16:0/16:0/20:1(11Z)/22:1(13Z)) + Cytidine monophosphate
PG(16:0/16:0) + CDP-DG(20:1(13Z)/20:1(13Z)) => CL(16:0/16:0/20:1(13Z)/20:1(13Z)) + Cytidine monophosphate
PG(16:0/16:0) + CDP-DG(20:1(13Z)/22:0) => CL(16:0/16:0/20:1(13Z)/22:0) + Cytidine monophosphate
PG(16:0/16:0) + CDP-DG(20:1(13Z)/22:1(13Z)) => CL(16:0/16:0/20:1(13Z)/22:1(13Z)) + Cytidine monophosphate
PG(16:0/16:0) + CDP-DG(22:0/22:0) => CL(16:0/16:0/22:0/22:0) + Cytidine monophosphate
PG(16:0/16:0) + CDP-DG(22:0/22:1(13Z)) => CL(16:0/16:0/22:0/22:1(13Z)) + Cytidine monophosphate
PG(16:0/16:0) + CDP-DG(22:1(13Z)/22:1(13Z)) => CL(16:0/16:0/22:1(13Z)/22:1(13Z)) + Cytidine monophosphate
PG(16:0/18:0) + CDP-DG(18:0/18:0) => CL(16:0/18:0/18:0/18:0) + Cytidine monophosphate
PG(16:0/18:0) + CDP-DG(18:0/18:1(9Z)) => CL(16:0/18:0/18:0/18:1(9Z)) + Cytidine monophosphate
PG(16:0/18:0) + CDP-DG(18:0/18:1(11Z)) => CL(16:0/18:0/18:0/18:1(11Z)) + Cytidine monophosphate
PG(16:0/18:0) + CDP-DG(18:0/18:2(9Z,12Z)) => CL(16:0/18:0/18:0/18:2(9Z,12Z)) + Cytidine monophosphate
PG(16:0/18:0) + CDP-DG(18:0/18:3(6Z,9Z,12Z)) => CL(16:0/18:0/18:0/18:3(6Z,9Z,12Z)) + Cytidine monophosphate
PG(16:0/18:0) + CDP-DG(18:0/18:3(9Z,12Z,15Z)) => CL(16:0/18:0/18:0/18:3(9Z,12Z,15Z)) + Cytidine monophosphate
PG(16:0/18:0) + CDP-DG(18:0/20:0) => CL(16:0/18:0/18:0/20:0) + Cytidine monophosphate
PG(16:0/18:0) + CDP-DG(18:0/20:1(11Z)) => CL(16:0/18:0/18:0/20:1(11Z)) + Cytidine monophosphate
PG(16:0/18:0) + CDP-DG(18:0/20:1(13Z)) => CL(16:0/18:0/18:0/20:1(13Z)) + Cytidine monophosphate
PG(16:0/18:0) + CDP-DG(18:0/22:0) => CL(16:0/18:0/18:0/22:0) + Cytidine monophosphate
PG(16:0/18:0) + CDP-DG(18:0/22:1(13Z)) => CL(16:0/18:0/18:0/22:1(13Z)) + Cytidine monophosphate
PG(16:0/18:0) + CDP-DG(18:1(9Z)/18:1(9Z)) => CL(16:0/18:0/18:1(9Z)/18:1(9Z)) + Cytidine monophosphate
PG(16:0/18:0) + CDP-DG(18:1(9Z)/18:1(11Z)) => CL(16:0/18:0/18:1(9Z)/18:1(11Z)) + Cytidine monophosphate
PG(16:0/18:0) + CDP-DG(18:1(9Z)/18:2(9Z,12Z)) => CL(16:0/18:0/18:1(9Z)/18:2(9Z,12Z)) + Cytidine monophosphate
PG(16:0/18:0) + CDP-DG(18:1(9Z)/18:3(6Z,9Z,12Z)) => CL(16:0/18:0/18:1(9Z)/18:3(6Z,9Z,12Z)) + Cytidine monophosphate
PG(16:0/18:0) + CDP-DG(18:1(9Z)/18:3(9Z,12Z,15Z)) => CL(16:0/18:0/18:1(9Z)/18:3(9Z,12Z,15Z)) + Cytidine monophosphate
PG(16:0/18:0) + CDP-DG(18:1(9Z)/20:0) => CL(16:0/18:0/18:1(9Z)/20:0) + Cytidine monophosphate
PG(16:0/18:0) + CDP-DG(18:1(9Z)/20:1(11Z)) => CL(16:0/18:0/18:1(9Z)/20:1(11Z)) + Cytidine monophosphate
PG(16:0/18:0) + CDP-DG(18:1(9Z)/20:1(13Z)) => CL(16:0/18:0/18:1(9Z)/20:1(13Z)) + Cytidine monophosphate
PG(16:0/18:0) + CDP-DG(18:1(9Z)/22:0) => CL(16:0/18:0/18:1(9Z)/22:0) + Cytidine monophosphate
PG(16:0/18:0) + CDP-DG(18:1(9Z)/22:1(13Z)) => CL(16:0/18:0/18:1(9Z)/22:1(13Z)) + Cytidine monophosphate
PG(16:0/18:0) + CDP-DG(18:1(11Z)/18:1(11Z)) => CL(16:0/18:0/18:1(11Z)/18:1(11Z)) + Cytidine monophosphate
PG(16:0/18:0) + CDP-DG(18:1(11Z)/18:2(9Z,12Z)) => CL(16:0/18:0/18:1(11Z)/18:2(9Z,12Z)) + Cytidine monophosphate
PG(16:0/18:0) + CDP-DG(18:1(11Z)/18:3(6Z,9Z,12Z)) => CL(16:0/18:0/18:1(11Z)/18:3(6Z,9Z,12Z)) + Cytidine monophosphate
PG(16:0/18:0) + CDP-DG(18:1(11Z)/18:3(9Z,12Z,15Z)) => CL(16:0/18:0/18:1(11Z)/18:3(9Z,12Z,15Z)) + Cytidine monophosphate
PG(16:0/18:0) + CDP-DG(18:1(11Z)/20:0) => CL(16:0/18:0/18:1(11Z)/20:0) + Cytidine monophosphate
PG(16:0/18:0) + CDP-DG(18:1(11Z)/20:1(11Z)) => CL(16:0/18:0/18:1(11Z)/20:1(11Z)) + Cytidine monophosphate
PG(16:0/18:0) + CDP-DG(18:1(11Z)/20:1(13Z)) => CL(16:0/18:0/18:1(11Z)/20:1(13Z)) + Cytidine monophosphate
PG(16:0/18:0) + CDP-DG(18:1(11Z)/22:0) => CL(16:0/18:0/18:1(11Z)/22:0) + Cytidine monophosphate
PG(16:0/18:0) + CDP-DG(18:1(11Z)/22:1(13Z)) => CL(16:0/18:0/18:1(11Z)/22:1(13Z)) + Cytidine monophosphate
PG(16:0/18:0) + CDP-DG(18:2(9Z,12Z)/18:2(9Z,12Z)) => CL(16:0/18:0/18:2(9Z,12Z)/18:2(9Z,12Z)) + Cytidine monophosphate
PG(16:0/18:0) + CDP-DG(18:2(9Z,12Z)/18:3(6Z,9Z,12Z)) => CL(16:0/18:0/18:2(9Z,12Z)/18:3(6Z,9Z,12Z)) + Cytidine monophosphate
PG(16:0/18:0) + CDP-DG(18:2(9Z,12Z)/18:3(9Z,12Z,15Z)) => CL(16:0/18:0/18:2(9Z,12Z)/18:3(9Z,12Z,15Z)) + Cytidine monophosphate
PG(16:0/18:0) + CDP-DG(18:2(9Z,12Z)/20:0) => CL(16:0/18:0/18:2(9Z,12Z)/20:0) + Cytidine monophosphate
PG(16:0/18:0) + CDP-DG(18:2(9Z,12Z)/20:1(11Z)) => CL(16:0/18:0/18:2(9Z,12Z)/20:1(11Z)) + Cytidine monophosphate
PG(16:0/18:0) + CDP-DG(18:2(9Z,12Z)/20:1(13Z)) => CL(16:0/18:0/18:2(9Z,12Z)/20:1(13Z)) + Cytidine monophosphate
PG(16:0/18:0) + CDP-DG(18:2(9Z,12Z)/22:0) => CL(16:0/18:0/18:2(9Z,12Z)/22:0) + Cytidine monophosphate
PG(16:0/18:0) + CDP-DG(18:2(9Z,12Z)/22:1(13Z)) => CL(16:0/18:0/18:2(9Z,12Z)/22:1(13Z)) + Cytidine monophosphate
PG(16:0/18:0) + CDP-DG(18:3(6Z,9Z,12Z)/18:3(6Z,9Z,12Z)) => CL(16:0/18:0/18:3(6Z,9Z,12Z)/18:3(6Z,9Z,12Z)) + Cytidine monophosphate
PG(16:0/18:0) + CDP-DG(18:3(6Z,9Z,12Z)/18:3(9Z,12Z,15Z)) => CL(16:0/18:0/18:3(6Z,9Z,12Z)/18:3(9Z,12Z,15Z)) + Cytidine monophosphate
PG(16:0/18:0) + CDP-DG(18:3(6Z,9Z,12Z)/20:0) => CL(16:0/18:0/18:3(6Z,9Z,12Z)/20:0) + Cytidine monophosphate
PG(16:0/18:0) + CDP-DG(18:3(6Z,9Z,12Z)/20:1(11Z)) => CL(16:0/18:0/18:3(6Z,9Z,12Z)/20:1(11Z)) + Cytidine monophosphate
PG(16:0/18:0) + CDP-DG(18:3(6Z,9Z,12Z)/20:1(13Z)) => CL(16:0/18:0/18:3(6Z,9Z,12Z)/20:1(13Z)) + Cytidine monophosphate
PG(16:0/18:0) + CDP-DG(18:3(6Z,9Z,12Z)/22:0) => CL(16:0/18:0/18:3(6Z,9Z,12Z)/22:0) + Cytidine monophosphate
PG(16:0/18:0) + CDP-DG(18:3(6Z,9Z,12Z)/22:1(13Z)) => CL(16:0/18:0/18:3(6Z,9Z,12Z)/22:1(13Z)) + Cytidine monophosphate
PG(16:0/18:0) + CDP-DG(18:3(9Z,12Z,15Z)/18:3(9Z,12Z,15Z)) => CL(16:0/18:0/18:3(9Z,12Z,15Z)/18:3(9Z,12Z,15Z)) + Cytidine monophosphate
PG(16:0/18:0) + CDP-DG(18:3(9Z,12Z,15Z)/20:0) => CL(16:0/18:0/18:3(9Z,12Z,15Z)/20:0) + Cytidine monophosphate
PG(16:0/18:0) + CDP-DG(18:3(9Z,12Z,15Z)/20:1(11Z)) => CL(16:0/18:0/18:3(9Z,12Z,15Z)/20:1(11Z)) + Cytidine monophosphate
PG(16:0/18:0) + CDP-DG(18:3(9Z,12Z,15Z)/20:1(13Z)) => CL(16:0/18:0/18:3(9Z,12Z,15Z)/20:1(13Z)) + Cytidine monophosphate
PG(16:0/18:0) + CDP-DG(18:3(9Z,12Z,15Z)/22:0) => CL(16:0/18:0/18:3(9Z,12Z,15Z)/22:0) + Cytidine monophosphate
PG(16:0/18:0) + CDP-DG(18:3(9Z,12Z,15Z)/22:1(13Z)) => CL(16:0/18:0/18:3(9Z,12Z,15Z)/22:1(13Z)) + Cytidine monophosphate
PG(16:0/18:0) + CDP-DG(20:0/20:0) => CL(16:0/18:0/20:0/20:0) + Cytidine monophosphate
PG(16:0/18:0) + CDP-DG(20:0/20:1(11Z)) => CL(16:0/18:0/20:0/20:1(11Z)) + Cytidine monophosphate
PG(16:0/18:0) + CDP-DG(20:0/20:1(13Z)) => CL(16:0/18:0/20:0/20:1(13Z)) + Cytidine monophosphate
PG(16:0/18:0) + CDP-DG(20:0/22:0) => CL(16:0/18:0/20:0/22:0) + Cytidine monophosphate
PG(16:0/18:0) + CDP-DG(20:0/22:1(13Z)) => CL(16:0/18:0/20:0/22:1(13Z)) + Cytidine monophosphate
PG(16:0/18:0) + CDP-DG(20:1(11Z)/20:1(11Z)) => CL(16:0/18:0/20:1(11Z)/20:1(11Z)) + Cytidine monophosphate
PG(16:0/18:0) + CDP-DG(20:1(11Z)/20:1(13Z)) => CL(16:0/18:0/20:1(11Z)/20:1(13Z)) + Cytidine monophosphate
PG(16:0/18:0) + CDP-DG(20:1(11Z)/22:0) => CL(16:0/18:0/20:1(11Z)/22:0) + Cytidine monophosphate
PG(16:0/18:0) + CDP-DG(20:1(11Z)/22:1(13Z)) => CL(16:0/18:0/20:1(11Z)/22:1(13Z)) + Cytidine monophosphate
PG(16:0/18:0) + CDP-DG(20:1(13Z)/20:1(13Z)) => CL(16:0/18:0/20:1(13Z)/20:1(13Z)) + Cytidine monophosphate
PG(16:0/18:0) + CDP-DG(20:1(13Z)/22:0) => CL(16:0/18:0/20:1(13Z)/22:0) + Cytidine monophosphate
PG(16:0/18:0) + CDP-DG(20:1(13Z)/22:1(13Z)) => CL(16:0/18:0/20:1(13Z)/22:1(13Z)) + Cytidine monophosphate
PG(16:0/18:0) + CDP-DG(22:0/22:0) => CL(16:0/18:0/22:0/22:0) + Cytidine monophosphate
PG(16:0/18:0) + CDP-DG(22:0/22:1(13Z)) => CL(16:0/18:0/22:0/22:1(13Z)) + Cytidine monophosphate
PG(16:0/18:0) + CDP-DG(22:1(13Z)/22:1(13Z)) => CL(16:0/18:0/22:1(13Z)/22:1(13Z)) + Cytidine monophosphate
PG(16:0/18:1(9Z)) + CDP-DG(18:1(9Z)/18:1(9Z)) => CL(16:0/18:1(9Z)/18:1(9Z)/18:1(9Z)) + Cytidine monophosphate
PG(16:0/18:1(9Z)) + CDP-DG(18:1(9Z)/18:1(11Z)) => CL(16:0/18:1(9Z)/18:1(9Z)/18:1(11Z)) + Cytidine monophosphate
PG(16:0/18:1(9Z)) + CDP-DG(18:1(9Z)/18:2(9Z,12Z)) => CL(16:0/18:1(9Z)/18:1(9Z)/18:2(9Z,12Z)) + Cytidine monophosphate
PG(16:0/18:1(9Z)) + CDP-DG(18:1(9Z)/18:3(6Z,9Z,12Z)) => CL(16:0/18:1(9Z)/18:1(9Z)/18:3(6Z,9Z,12Z)) + Cytidine monophosphate
PG(16:0/18:1(9Z)) + CDP-DG(18:1(9Z)/18:3(9Z,12Z,15Z)) => CL(16:0/18:1(9Z)/18:1(9Z)/18:3(9Z,12Z,15Z)) + Cytidine monophosphate
PG(16:0/18:1(9Z)) + CDP-DG(18:1(9Z)/20:0) => CL(16:0/18:1(9Z)/18:1(9Z)/20:0) + Cytidine monophosphate
PG(16:0/18:1(9Z)) + CDP-DG(18:1(9Z)/20:1(11Z)) => CL(16:0/18:1(9Z)/18:1(9Z)/20:1(11Z)) + Cytidine monophosphate
PG(16:0/18:1(9Z)) + CDP-DG(18:1(9Z)/20:1(13Z)) => CL(16:0/18:1(9Z)/18:1(9Z)/20:1(13Z)) + Cytidine monophosphate
PG(16:0/18:1(9Z)) + CDP-DG(18:1(9Z)/22:0) => CL(16:0/18:1(9Z)/18:1(9Z)/22:0) + Cytidine monophosphate
PG(16:0/18:1(9Z)) + CDP-DG(18:1(9Z)/22:1(13Z)) => CL(16:0/18:1(9Z)/18:1(9Z)/22:1(13Z)) + Cytidine monophosphate
PG(16:0/18:1(9Z)) + CDP-DG(18:1(11Z)/18:1(11Z)) => CL(16:0/18:1(9Z)/18:1(11Z)/18:1(11Z)) + Cytidine monophosphate
PG(16:0/18:1(9Z)) + CDP-DG(18:1(11Z)/18:2(9Z,12Z)) => CL(16:0/18:1(9Z)/18:1(11Z)/18:2(9Z,12Z)) + Cytidine monophosphate
PG(16:0/18:1(9Z)) + CDP-DG(18:1(11Z)/18:3(6Z,9Z,12Z)) => CL(16:0/18:1(9Z)/18:1(11Z)/18:3(6Z,9Z,12Z)) + Cytidine monophosphate
PG(16:0/18:1(9Z)) + CDP-DG(18:1(11Z)/18:3(9Z,12Z,15Z)) => CL(16:0/18:1(9Z)/18:1(11Z)/18:3(9Z,12Z,15Z)) + Cytidine monophosphate
PG(16:0/18:1(9Z)) + CDP-DG(18:1(11Z)/20:0) => CL(16:0/18:1(9Z)/18:1(11Z)/20:0) + Cytidine monophosphate
PG(16:0/18:1(9Z)) + CDP-DG(18:1(11Z)/20:1(11Z)) => CL(16:0/18:1(9Z)/18:1(11Z)/20:1(11Z)) + Cytidine monophosphate
PG(16:0/18:1(9Z)) + CDP-DG(18:1(11Z)/20:1(13Z)) => CL(16:0/18:1(9Z)/18:1(11Z)/20:1(13Z)) + Cytidine monophosphate
PG(16:0/18:1(9Z)) + CDP-DG(18:1(11Z)/22:0) => CL(16:0/18:1(9Z)/18:1(11Z)/22:0) + Cytidine monophosphate
PG(16:0/18:1(9Z)) + CDP-DG(18:1(11Z)/22:1(13Z)) => CL(16:0/18:1(9Z)/18:1(11Z)/22:1(13Z)) + Cytidine monophosphate
PG(16:0/18:1(9Z)) + CDP-DG(18:2(9Z,12Z)/18:2(9Z,12Z)) => CL(16:0/18:1(9Z)/18:2(9Z,12Z)/18:2(9Z,12Z)) + Cytidine monophosphate
PG(16:0/18:1(9Z)) + CDP-DG(18:2(9Z,12Z)/18:3(6Z,9Z,12Z)) => CL(16:0/18:1(9Z)/18:2(9Z,12Z)/18:3(6Z,9Z,12Z)) + Cytidine monophosphate
PG(16:0/18:1(9Z)) + CDP-DG(18:2(9Z,12Z)/18:3(9Z,12Z,15Z)) => CL(16:0/18:1(9Z)/18:2(9Z,12Z)/18:3(9Z,12Z,15Z)) + Cytidine monophosphate
PG(16:0/18:1(9Z)) + CDP-DG(18:2(9Z,12Z)/20:0) => CL(16:0/18:1(9Z)/18:2(9Z,12Z)/20:0) + Cytidine monophosphate
PG(16:0/18:1(9Z)) + CDP-DG(18:2(9Z,12Z)/20:1(11Z)) => CL(16:0/18:1(9Z)/18:2(9Z,12Z)/20:1(11Z)) + Cytidine monophosphate
PG(16:0/18:1(9Z)) + CDP-DG(18:2(9Z,12Z)/20:1(13Z)) => CL(16:0/18:1(9Z)/18:2(9Z,12Z)/20:1(13Z)) + Cytidine monophosphate
PG(16:0/18:1(9Z)) + CDP-DG(18:2(9Z,12Z)/22:0) => CL(16:0/18:1(9Z)/18:2(9Z,12Z)/22:0) + Cytidine monophosphate
PG(16:0/18:1(9Z)) + CDP-DG(18:2(9Z,12Z)/22:1(13Z)) => CL(16:0/18:1(9Z)/18:2(9Z,12Z)/22:1(13Z)) + Cytidine monophosphate
PG(16:0/18:1(9Z)) + CDP-DG(18:3(6Z,9Z,12Z)/18:3(6Z,9Z,12Z)) => CL(16:0/18:1(9Z)/18:3(6Z,9Z,12Z)/18:3(6Z,9Z,12Z)) + Cytidine monophosphate
PG(16:0/18:1(9Z)) + CDP-DG(18:3(6Z,9Z,12Z)/18:3(9Z,12Z,15Z)) => CL(16:0/18:1(9Z)/18:3(6Z,9Z,12Z)/18:3(9Z,12Z,15Z)) + Cytidine monophosphate
PG(16:0/18:1(9Z)) + CDP-DG(18:3(6Z,9Z,12Z)/20:0) => CL(16:0/18:1(9Z)/18:3(6Z,9Z,12Z)/20:0) + Cytidine monophosphate
PG(16:0/18:1(9Z)) + CDP-DG(18:3(6Z,9Z,12Z)/20:1(11Z)) => CL(16:0/18:1(9Z)/18:3(6Z,9Z,12Z)/20:1(11Z)) + Cytidine monophosphate
PG(16:0/18:1(9Z)) + CDP-DG(18:3(6Z,9Z,12Z)/20:1(13Z)) => CL(16:0/18:1(9Z)/18:3(6Z,9Z,12Z)/20:1(13Z)) + Cytidine monophosphate
PG(16:0/18:1(9Z)) + CDP-DG(18:3(6Z,9Z,12Z)/22:0) => CL(16:0/18:1(9Z)/18:3(6Z,9Z,12Z)/22:0) + Cytidine monophosphate
PG(16:0/18:1(9Z)) + CDP-DG(18:3(6Z,9Z,12Z)/22:1(13Z)) => CL(16:0/18:1(9Z)/18:3(6Z,9Z,12Z)/22:1(13Z)) + Cytidine monophosphate
PG(16:0/18:1(9Z)) + CDP-DG(18:3(9Z,12Z,15Z)/18:3(9Z,12Z,15Z)) => CL(16:0/18:1(9Z)/18:3(9Z,12Z,15Z)/18:3(9Z,12Z,15Z)) + Cytidine monophosphate
PG(16:0/18:1(9Z)) + CDP-DG(18:3(9Z,12Z,15Z)/20:0) => CL(16:0/18:1(9Z)/18:3(9Z,12Z,15Z)/20:0) + Cytidine monophosphate
PG(16:0/18:1(9Z)) + CDP-DG(18:3(9Z,12Z,15Z)/20:1(11Z)) => CL(16:0/18:1(9Z)/18:3(9Z,12Z,15Z)/20:1(11Z)) + Cytidine monophosphate
PG(16:0/18:1(9Z)) + CDP-DG(18:3(9Z,12Z,15Z)/20:1(13Z)) => CL(16:0/18:1(9Z)/18:3(9Z,12Z,15Z)/20:1(13Z)) + Cytidine monophosphate
PG(16:0/18:1(9Z)) + CDP-DG(18:3(9Z,12Z,15Z)/22:0) => CL(16:0/18:1(9Z)/18:3(9Z,12Z,15Z)/22:0) + Cytidine monophosphate
PG(16:0/18:1(9Z)) + CDP-DG(18:3(9Z,12Z,15Z)/22:1(13Z)) => CL(16:0/18:1(9Z)/18:3(9Z,12Z,15Z)/22:1(13Z)) + Cytidine monophosphate
PG(16:0/18:1(9Z)) + CDP-DG(20:0/20:0) => CL(16:0/18:1(9Z)/20:0/20:0) + Cytidine monophosphate
PG(16:0/18:1(9Z)) + CDP-DG(20:0/20:1(11Z)) => CL(16:0/18:1(9Z)/20:0/20:1(11Z)) + Cytidine monophosphate
PG(16:0/18:1(9Z)) + CDP-DG(20:0/20:1(13Z)) => CL(16:0/18:1(9Z)/20:0/20:1(13Z)) + Cytidine monophosphate
PG(16:0/18:1(9Z)) + CDP-DG(20:0/22:0) => CL(16:0/18:1(9Z)/20:0/22:0) + Cytidine monophosphate
PG(16:0/18:1(9Z)) + CDP-DG(20:0/22:1(13Z)) => CL(16:0/18:1(9Z)/20:0/22:1(13Z)) + Cytidine monophosphate
PG(16:0/18:1(9Z)) + CDP-DG(20:1(11Z)/20:1(11Z)) => CL(16:0/18:1(9Z)/20:1(11Z)/20:1(11Z)) + Cytidine monophosphate
PG(16:0/18:1(9Z)) + CDP-DG(20:1(11Z)/20:1(13Z)) => CL(16:0/18:1(9Z)/20:1(11Z)/20:1(13Z)) + Cytidine monophosphate
PG(16:0/18:1(9Z)) + CDP-DG(20:1(11Z)/22:0) => CL(16:0/18:1(9Z)/20:1(11Z)/22:0) + Cytidine monophosphate
PG(16:0/18:1(9Z)) + CDP-DG(20:1(11Z)/22:1(13Z)) => CL(16:0/18:1(9Z)/20:1(11Z)/22:1(13Z)) + Cytidine monophosphate
PG(16:0/18:1(9Z)) + CDP-DG(20:1(13Z)/20:1(13Z)) => CL(16:0/18:1(9Z)/20:1(13Z)/20:1(13Z)) + Cytidine monophosphate
PG(16:0/18:1(9Z)) + CDP-DG(20:1(13Z)/22:0) => CL(16:0/18:1(9Z)/20:1(13Z)/22:0) + Cytidine monophosphate
PG(16:0/18:1(9Z)) + CDP-DG(20:1(13Z)/22:1(13Z)) => CL(16:0/18:1(9Z)/20:1(13Z)/22:1(13Z)) + Cytidine monophosphate
PG(16:0/18:1(9Z)) + CDP-DG(22:0/22:0) => CL(16:0/18:1(9Z)/22:0/22:0) + Cytidine monophosphate
PG(16:0/18:1(9Z)) + CDP-DG(22:0/22:1(13Z)) => CL(16:0/18:1(9Z)/22:0/22:1(13Z)) + Cytidine monophosphate
PG(16:0/18:1(9Z)) + CDP-DG(22:1(13Z)/22:1(13Z)) => CL(16:0/18:1(9Z)/22:1(13Z)/22:1(13Z)) + Cytidine monophosphate
PG(16:0/18:1(11Z)) + CDP-DG(18:1(11Z)/18:1(11Z)) => CL(16:0/18:1(11Z)/18:1(11Z)/18:1(11Z)) + Cytidine monophosphate
PG(16:0/18:1(11Z)) + CDP-DG(18:1(11Z)/18:2(9Z,12Z)) => CL(16:0/18:1(11Z)/18:1(11Z)/18:2(9Z,12Z)) + Cytidine monophosphate
PG(16:0/18:1(11Z)) + CDP-DG(18:1(11Z)/18:3(6Z,9Z,12Z)) => CL(16:0/18:1(11Z)/18:1(11Z)/18:3(6Z,9Z,12Z)) + Cytidine monophosphate
PG(16:0/18:1(11Z)) + CDP-DG(18:1(11Z)/18:3(9Z,12Z,15Z)) => CL(16:0/18:1(11Z)/18:1(11Z)/18:3(9Z,12Z,15Z)) + Cytidine monophosphate
PG(16:0/18:1(11Z)) + CDP-DG(18:1(11Z)/20:0) => CL(16:0/18:1(11Z)/18:1(11Z)/20:0) + Cytidine monophosphate
PG(16:0/18:1(11Z)) + CDP-DG(18:1(11Z)/20:1(11Z)) => CL(16:0/18:1(11Z)/18:1(11Z)/20:1(11Z)) + Cytidine monophosphate
PG(16:0/18:1(11Z)) + CDP-DG(18:1(11Z)/20:1(13Z)) => CL(16:0/18:1(11Z)/18:1(11Z)/20:1(13Z)) + Cytidine monophosphate
PG(16:0/18:1(11Z)) + CDP-DG(18:1(11Z)/22:0) => CL(16:0/18:1(11Z)/18:1(11Z)/22:0) + Cytidine monophosphate
PG(16:0/18:1(11Z)) + CDP-DG(18:1(11Z)/22:1(13Z)) => CL(16:0/18:1(11Z)/18:1(11Z)/22:1(13Z)) + Cytidine monophosphate
PG(16:0/18:1(11Z)) + CDP-DG(18:2(9Z,12Z)/18:2(9Z,12Z)) => CL(16:0/18:1(11Z)/18:2(9Z,12Z)/18:2(9Z,12Z)) + Cytidine monophosphate
PG(16:0/18:1(11Z)) + CDP-DG(18:2(9Z,12Z)/18:3(6Z,9Z,12Z)) => CL(16:0/18:1(11Z)/18:2(9Z,12Z)/18:3(6Z,9Z,12Z)) + Cytidine monophosphate
PG(16:0/18:1(11Z)) + CDP-DG(18:2(9Z,12Z)/18:3(9Z,12Z,15Z)) => CL(16:0/18:1(11Z)/18:2(9Z,12Z)/18:3(9Z,12Z,15Z)) + Cytidine monophosphate
PG(16:0/18:1(11Z)) + CDP-DG(18:2(9Z,12Z)/20:0) => CL(16:0/18:1(11Z)/18:2(9Z,12Z)/20:0) + Cytidine monophosphate
PG(16:0/18:1(11Z)) + CDP-DG(18:2(9Z,12Z)/20:1(11Z)) => CL(16:0/18:1(11Z)/18:2(9Z,12Z)/20:1(11Z)) + Cytidine monophosphate